Glycolysis in Plasmodium falciparum 3D7
Subsystem of pfal_Schizont (Chenmengpin/computational-biology), a genome-scale metabolic model of Plasmodium falciparum 3D7. It holds 31 reactions and 22 genes.

1. Diphosphoglycerate phosphatase
   2,3-Disphospho-D-glycerate + H2O => 3-Phospho-D-glycerate + Phosphate  (cytosol)
   Genes: PGM2 [PF3D7_0413500]

2. 3-phosphoglycerate phosphatase
   3-Phospho-D-glycerate + H2O => (R)-Glycerate + Phosphate  (cytosol)
   Genes: PGM2 [PF3D7_0413500]

3. glycerate kinase, EC 2.7.1.165, 2.7.1.31
   ATP + (R)-Glycerate => D-Glycerate2-phosphate + ADP + H+  (cytosol)
   Genes: PF3D7_1351600

4. enolase, EC 4.2.1.11
   D-Glycerate2-phosphate <=> H2O + Phosphoenolpyruvate  (cytosol)
   Genes: ENO [PF3D7_1015900]

5. Phosphoenolpyruvate phosphatase
   H2O + Phosphoenolpyruvate => Phosphate + Pyruvate  (cytosol)
   Genes: PGM2 [PF3D7_0413500]

6. L-lactate dehydrogenase, EC 1.1.1.27
   L-Lactate + Nicotinamideadeninedinucleotide <=> H+ + Nicotinamideadeninedinucleotide-reduced + Pyruvate  (cytosol)
   Genes: PF3D7_1325200 or LDH [PF3D7_1324900]

7. glycerol-3-phosphate dehydrogenase (NAD), EC 1.1.1.8, 1.1.1.94
   Glycerol3-phosphate + Nicotinamideadeninedinucleotide <=> Dihydroxyacetonephosphate + H+ + Nicotinamideadeninedinucleotide-reduced  (cytosol)
   Genes: PF3D7_1216200

8. fructose-bisphosphate aldolase, EC 4.1.2.13
   D-Fructose1,6-bisphosphate <=> Dihydroxyacetonephosphate + Glyceraldehyde3-phosphate  (cytosol)
   Genes: FBPA [PF3D7_1444800]

9. glycerol-3-phosphate dehydrogenase (FAD), mitochondrial, EC 1.1.99.5
   Glycerol3-phosphate [cytosol] + Flavinadeninedinucleotideoxidized [mitochondria] <=> Dihydroxyacetonephosphate [cytosol] + Flavinadeninedinucleotidereduced [mitochondria]
   Genes: PF3D7_0306400

10. triose-phosphate isomerase, EC 5.3.1.1
   Dihydroxyacetonephosphate <=> Glyceraldehyde3-phosphate  (cytosol)
   Genes: TIM [PF3D7_1439900] or PF3D7_0318800

11. glyceraldehyde-3-phosphate dehydrogenase, EC 1.2.1.12, 1.2.1.59
   Glyceraldehyde3-phosphate + Nicotinamideadeninedinucleotide + Phosphate <=> 3-Phospho-D-glyceroylphosphate + H+ + Nicotinamideadeninedinucleotide-reduced  (cytosol)
   Genes: GAPDH [PF3D7_1462800]

12. phosphoglycerate kinase, EC 2.7.2.3
   3-Phospho-D-glycerate + ATP <=> 3-Phospho-D-glyceroylphosphate + ADP  (cytosol)
   Genes: PGK [PF3D7_0922500]

13. 3-Mercaptolactate:NAD+ oxidoreductase
   3-Mercaptolactate + Nicotinamideadeninedinucleotide <=> H+ + Mercaptopyruvate + Nicotinamideadeninedinucleotide-reduced  (cytosol)
   Genes: LDH [PF3D7_1324900]

14. aldehyde reductase, EC 1.1.1.78, 1.1.1.79
   H+ + Methylglyoxal + Nicotinamideadeninedinucleotide-reduced <=> D_Lactaldehyde + Nicotinamideadeninedinucleotide  (cytosol)
   Genes: PF3D7_1364600 or PF3D7_1409100

15. pyruvate kinase, EC 2.7.1.40
   ADP + H+ + Phosphoenolpyruvate => ATP + Pyruvate  (cytosol)
   Genes: PyrK [PF3D7_0626800]

16. phosphoglycerate mutase, EC 5.4.2.1, 5.4.2.11, 5.4.2.12
   D-Glycerate2-phosphate <=> 3-Phospho-D-glycerate  (cytosol)
   Genes: PGM2 [PF3D7_0413500] or PGM1 [PF3D7_1120100]

17. glycerol-3-phosphate dehydrogenase (NAD), apicoplast
   Dihydroxyacetonephosphate + H+ + Nicotinamideadeninedinucleotide-reduced <=> Glycerol3-phosphate + Nicotinamideadeninedinucleotide  (apicoplast)
   Genes: G3PDH [PF3D7_1114800]

18. glycerol kinase, EC 2.7.1.30
   ATP + Glycerol => ADP + Glycerol3-phosphate + H+  (cytosol)
   Genes: PF3D7_1351600

19. gluconokinase, EC 2.7.1.12
   ATP + D-Gluconate => 6-Phospho-D-gluconate + ADP + H+  (cytosol)
   Genes: PF3D7_1351600

20. hexokinase (D-glucose:ATP), EC 2.7.1.1, 2.7.1.2
   ATP + D-Glucose => ADP + D-Glucose6-phosphate + H+  (cytosol)
   Genes: HK [PF3D7_0624000]

21. Glucose-6-phosphate isomerase, EC 5.1.3.15, 5.3.1.9
   D-Glucose6-phosphate => beta-D-glucose6-phosphate  (cytosol)
   Genes: GPI [PF3D7_1436000]

22. Glucose-6-phosphate isomerase, EC 5.3.1.9
   beta-D-glucose6-phosphate <=> D-Fructose6-phosphate  (cytosol)
   Genes: GPI [PF3D7_1436000]

23. phosphofructokinase, EC 2.7.1.11
   ATP + D-Fructose6-phosphate => ADP + D-Fructose1,6-bisphosphate + H+  (cytosol)
   Genes: PFK11 [PF3D7_1128300] or PFK9 [PF3D7_0915400]

24. fructose-bisphosphatase, EC 3.1.3.11
   D-Fructose1,6-bisphosphate + H2O => D-Fructose6-phosphate + Phosphate  (cytosol)
   Genes: PGM2 [PF3D7_0413500]

25. glucose-6-phosphate isomerase, EC 5.3.1.9
   D-Glucose6-phosphate <=> D-Fructose6-phosphate  (cytosol)
   Genes: GPI [PF3D7_1436000]

26. phosphoglucomutase, EC 5.4.2.2, 5.4.2.5, 5.4.2.8
   D-Glucose1-phosphate <=> D-Glucose6-phosphate  (cytosol)
   Genes: PF3D7_1012500

27. hexokinase (D-glucosamine:ATP), EC 2.7.1.1, 2.7.1.8
   ATP + D-Glucosamine => ADP + D-Glucosamine6-phosphate + H+  (cytosol)
   Genes: HK [PF3D7_0624000]

28. hexokinase (D-mannose:ATP), EC 2.7.1.1, 2.7.1.7
   ATP + D-Mannose => ADP + H+ + D-Mannose6-phosphate  (cytosol)
   Genes: HK [PF3D7_0624000]

29. hexokinase (D-fructose:ATP), EC 2.7.1.1, 2.7.1.4
   ATP + D-Fructose => ADP + D-Fructose6-phosphate + H+  (cytosol)
   Genes: HK [PF3D7_0624000]

30. phosphopentomutase, EC 5.4.2, 5.4.2.2, 5.4.2.7
   alpha-D-Ribose1-phosphate <=> alpha-D-Ribose5-phosphate  (cytosol)
   Genes: PF3D7_1012500

31. SBT Dt
   D_Sorbitol [extracellular] <=> D_Sorbitol [cytosol]

Genes: PGM2, ENO, FBPA, PF3D7_1216200, G3PDH, PF3D7_0306400, GPI, GAPDH, PF3D7_1351600, HK, PF3D7_1325200, LDH, PFK11, PFK9, PGK, PGM1, PF3D7_1012500, PyrK, TIM, PF3D7_0318800, PF3D7_1364600, PF3D7_1409100